Carbon fixation in photosynthetic organisms in an organism or community that the file does not name
Subsystem of Oleispira_sp_MAG_03_testmultiplegenomes (TheMEMOLab/SalmonMicrobialGenomeAtlas_SMGA), a genome-scale metabolic model of an organism or community that the file does not name. It holds 3 reactions and 3 genes.
The model file names no subsystems; reactions are grouped by the subsystem or pathway that their identifiers have in BiGG, VMH, KEGG or MetaCyc, so a group may be only a fragment of its pathway.

1. D fructose 6 phosphate D erythrose 4 phosphate lyase adding phosphate acetyl phosphate forming (R_rxn00548), EC 4.1.2.22
   Phosphate + D-Fructose 6-phosphate <=> H2O + Acetyl phosphate + D-Erythrose 4-phosphate  (cytosol)
   Genes: Oleispira_sp._MAG_03__testmultiplegenomes.RAST.CDS.42

2. D Fructose 6 phosphate D glyceraldehyde 3 phosphate glycolaldehyde transferase (R_rxn00785), EC 2.2.1.1
   D-Fructose 6-phosphate + Glyceraldehyde 3-phosphate <=> D-Erythrose 4-phosphate + D-Xylulose 5-phosphate  (cytosol)
   Genes: Oleispira_sp._MAG_03__testmultiplegenomes.RAST.CDS.2649

3. Sedoheptulose 1 7 bisphosphate D glyceraldehyde 3 phosphate lyase (R_rxn01334), EC 4.1.2.-, 4.1.2.13
   Sedoheptulose 1,7-bisphosphate <=> D-Erythrose 4-phosphate + Dihydroxyacetone phosphate  (cytosol)
   Genes: Oleispira_sp._MAG_03__testmultiplegenomes.RAST.CDS.2643